# Sulfur cycle - Paenibacillus albus
KEGG pathway palb01320
Organism: Paenibacillus albus (Prokaryotes > Bacteria > Bacilli > Paenibacillus)
Projected from a reference pathway through KEGG orthologs, so not all of it need apply to this organism.
Class: Pathway map

## Assimilatory sulfate reduction, sulfate => H2S (module M00176, complete in this genome)
1. Sulfate => Adenylyl sulfate. ATP + Sulfate <=> Diphosphate + Adenylyl sulfate (R00529, EC 2.7.7.4). Catalysed by sulfate adenylyltransferase: sat (EJC50_00980).
2. Adenylyl sulfate => 3'-Phosphoadenylyl sulfate. ATP + Adenylyl sulfate <=> ADP + 3'-Phosphoadenylyl sulfate (R00509, EC 2.7.1.25). Catalysed by adenylylsulfate kinase: cysC (EJC50_20775).
3. 3'-Phosphoadenylyl sulfate => Sulfite. Thioredoxin + 3'-Phosphoadenylyl sulfate <=> Thioredoxin disulfide + Sulfite + Adenosine 3',5'-bisphosphate (R02021, EC 1.8.4.8). Catalysed by phosphoadenosine phosphosulfate reductase: EJC50_00985.
4. Sulfite => Hydrogen sulfide. Hydrogen sulfide + 3 NADP+ + 3 H2O <=> Sulfite + 3 NADPH + 3 H+ (R00858, EC 1.8.1.2). Catalysed by sulfite reductase (NADPH) flavoprotein alpha-component: EJC50_17550; sulfite reductase (NADPH) hemoprotein beta-component: cysI (EJC50_17555).

## Further reactions
* Hydrogen sulfide => L-Cysteine. O-Acetyl-L-serine + Hydrogen sulfide <=> L-Cysteine + Acetate (R00897, EC 2.5.1.47). Catalysed by cysteine synthase: cysK (EJC50_04050), cysK (EJC50_26500).

## Modules complete in this genome
* Cysteine biosynthesis, serine => cysteine (M00021)
* Assimilatory sulfate reduction, sulfate => H2S (M00176)
